A KEGG organism pathway
Organism: Staphylococcus aureus subsp. aureus M013 (CA-MRSA) (Prokaryotes > Bacteria > Bacilli > Staphylococcus)
Projected from a reference pathway through KEGG orthologs, so not all of it need apply to this organism.
Only part of this genome's gene assignments is listed here.

## Reactions
- Acetyl-CoA <=> Acetyl phosphate. Acetyl-CoA + Orthophosphate <=> CoA + Acetyl phosphate (R00230, EC 2.3.1.8). Catalysed by phosphate acetyltransferase: pta (M013TW_0576).
- Taurine => 5-L-Glutamyl-taurine. (5-L-Glutamyl)-peptide + Taurine <=> Peptide + 5-L-Glutamyl-taurine (R01687, EC 2.3.2.2). Catalysed by gamma-glutamyltranspeptidase / glutathione hydrolase: ggt (M013TW_0189).
- L-Alanine <=> Pyruvate. L-Alanine + NAD+ + H2O <=> Pyruvate + Ammonia + NADH + H+ (R00396, EC 1.4.1.1). Catalysed by alanine dehydrogenase: ald (M013TW_1386), ald (M013TW_1722).

Name of this pathway: Taurine and hypotaurine metabolism - Staphylococcus aureus subsp. aureus M013 (CA-MRSA)
KEGG pathway suu00430
Class: Metabolism > Metabolism of other amino acids

## Modules complete in this genome
- Phosphate acetyltransferase-acetate kinase pathway, acetyl-CoA => acetate (M00579)
